One subsystem of Path2Models BMID000000140810, a genome-scale metabolic model of Vibrio cholerae O1 str. 2010EL-1786: 24 reactions and 25 genes.
The model assigns no subsystems; reactions are grouped by the KEGG pathway of their KEGG reaction, so a group may be only a fragment of its pathway. Arrows are two-way because the pipeline did not curate directions.

1. ATP:L-aspartate 4-phosphotransferase, EC 2.7.2.4
   ATP + L-aspartate(1-) <=> 4-phosphonato-L-aspartic acid(2-) + ADP  (intracellular)
   Genes: Vch1786_I1853 or Vch1786_I2177 or Vch1786_I2701 or Vch1786_I2852 or Vch1786_II0512

2. L-Aspartate-4-semialdehyde:NADP+ oxidoreductase (phosphorylating), EC 1.2.1.11
   H(+) + 4-phosphonato-L-aspartic acid(2-) + NADPH <=> L-aspartate 4-semialdehyde + NADP(+) + phosphate  (intracellular)
   Genes: Vch1786_I1527 or Vch1786_I1598

3. L-Homoserine:NAD+ oxidoreductase, EC 1.1.1.3
   H(+) + NADH(2-) + L-aspartate 4-semialdehyde <=> L-homoserine zwitterion + NAD(+)  (intracellular)
   Genes: Vch1786_I1853 or Vch1786_I2177

4. L-homoserine:NADP+ oxidoreductase, EC 1.1.1.3
   H(+) + L-aspartate 4-semialdehyde + NADPH <=> L-homoserine zwitterion + NADP(+)  (intracellular)
   Genes: Vch1786_I1853 or Vch1786_I2177

5. Succinyl-CoA:L-homoserine O-succinyltransferase, EC 2.3.1.46
   CoA + O-succinyl-L-homoserinate(1-) <=> L-homoserine zwitterion + succinyl-CoA(5-)  (intracellular)
   Genes: Vch1786_I1110

6. Methylthioadenosine methylthioribohydrolase, EC 3.2.2.16, 3.2.2.9
   adenine + 5-S-methyl-5-thio-alpha-D-ribofuranose <=> 5'-S-methyl-5'-thioadenosine + H2O  (intracellular)
   Genes: Vch1786_I1868

7. L-cystathionine L-homocysteine-lyase (deaminating; pyruvate-forming), EC 4.4.1.8
   H2O + L-cystathionine dizwitterion <=> homocysteine zwitterion + NH4(+) + pyruvate  (intracellular)
   Genes: Vch1786_I1171

8. 5-Methyltetrahydrofolate:L-homocysteine S-methyltransferase, EC 2.1.1.13, 2.1.1.14
   L-methionine zwitterion + (6S)-5,6,7,8-tetrahydrofolate <=> homocysteine zwitterion + 5-methyltetrahydrofolate(2-)  (intracellular)
   Genes: Vch1786_I2700 or Vch1786_I1204

9. 5-Methyltetrahydropteroyltri-L-glutamate:L-homocysteine S-methyltransferase, EC 2.1.1.14
   homocysteine zwitterion + 5-methyltetrahydropteroyltri-L-glutamate(4-) <=> tetrahydropteroyltri-L-glutamate(4-) + L-methionine zwitterion  (intracellular)
   Genes: Vch1786_I1204 or Vch1786_I2700

10. R07396, EC 2.6.1.2, 2.6.1.42, 2.6.1.5, 2.6.1.57, 2.6.1.6, 2.6.1.73
   4-methylthio-2-oxobutanoate + L-glutamate <=> 2-oxoglutarate + L-methionine zwitterion  (intracellular)
   Genes: Vch1786_I0796

11. ATP:L-methionine S-adenosyltransferase, EC 2.5.1.6
   H2O + ATP + L-methionine zwitterion <=> diphosphate(3-) + S-adenosyl-L-methionine + phosphate  (intracellular)
   Genes: Vch1786_I2793

12. S-Adenosyl-L-methionine:DNA (cytosine-5-)-methyltransferase, EC 2.1.1.37
   H(+) + a DNA 5-methylcytosine + S-adenosyl-L-homocysteine <=> DNA-Cytosines + S-adenosyl-L-methionine  (intracellular)
   Genes: Vch1786_II0992

13. S-Adenosyl-L-methionine:L-homocysteine S-methyltransferase, EC 2.1.1.-, 2.1.1.10
   H(+) + S-adenosyl-L-homocysteine + L-methionine zwitterion <=> homocysteine zwitterion + S-adenosyl-L-methionine  (intracellular)
   Genes: Vch1786_I1204 or Vch1786_I2700

14. S-(5-deoxy-D-ribos-5-yl)-L-homocysteine homocysteine-lyase [(4S)-4,5-dihydroxypentan-2,3-dione-forming], EC 4.4.1.21
   homocysteine zwitterion + (S)-4,5-dihydroxypentane-2,3-dione <=> S-(5-deoxy-D-ribos-5-yl)-L-homocysteine zwitterion  (intracellular)
   Genes: Vch1786_I2870

15. S-Adenosyl-L-homocysteine homocysteinylribohydrolase, EC 3.2.2.9
   adenine + S-(5-deoxy-D-ribos-5-yl)-L-homocysteine zwitterion <=> S-adenosyl-L-homocysteine + H2O  (intracellular)
   Genes: Vch1786_I1868

16. Trimethylaminoacetate:L-homosysteine S-methyltransferase, EC 2.1.1.5
   homocysteine zwitterion + betaine <=> N,N-dimethylglycine zwitterion + L-methionine zwitterion  (intracellular)
   Genes: Vch1786_I1204 or Vch1786_I2700

17. L-Methionine:oxygen oxidoreductase (deaminating), EC 1.4.3.2
   H2O + dioxygen + L-methionine zwitterion <=> NH4(+) + hydrogen peroxide + 4-methylthio-2-oxobutanoate  (intracellular)
   Genes: Vch1786_I0796

18. L-Cystine L-Cysteine-lyase (deaminating), EC 4.4.1.1, 4.4.1.8
   H2O + L-cystine zwitterion <=> NH4(+) + pyruvate + 3-disulfanyl-L-alanine zwitterion  (intracellular)
   Genes: Vch1786_I1171

19. L-Cysteine hydrogen-sulfide-lyase (deaminating; pyruvate-forming), EC 4.1.99.1, 4.4.1.1, 4.4.1.8
   H2O + L-cysteine zwitterion <=> H(+) + NH4(+) + pyruvate + hydrogen sulfide  (intracellular)
   Genes: Vch1786_I1171

20. O3-acetyl-L-serine:hydrogen-sulfide 2-amino-2-carboxyethyltransferase, EC 2.5.1.47, 2.5.1.49, 2.5.1.65, 4.2.99.8
   acetate + L-cysteine zwitterion <=> O-acetyl-L-serine zwitterion + hydrogen sulfide  (intracellular)
   Genes: Vch1786_I0472 or Vch1786_I0564 or Vch1786_I2842

21. acetyl-CoA:L-serine O-acetyltransferase, EC 2.3.1.30
   CoA + O-acetyl-L-serine zwitterion <=> acetyl-CoA(4-) + L-serine  (intracellular)
   Genes: Vch1786_I0425 or Vch1786_I0429 or Vch1786_I2144

22. L-Serine hydro-lyase, EC 4.3.1.17
   2-aminoacrylic acid + H2O <=> L-serine  (intracellular)
   Genes: Vch1786_I0802 or Vch1786_II0349

23. O3-Acetyl-L-serine acetate-lyase (adding hydrogen sulfide), EC 2.5.1.47, 2.5.1.48
   H(+) + S-sulfo-L-cysteine + acetate <=> trioxidosulfanidosulfate(1-) + O-acetyl-L-serine zwitterion  (intracellular)
   Genes: Vch1786_I2842

24. 3-Mercaptopyruvate:cyanide sulfurtransferase, EC 2.8.1.2
   pyruvate + trioxidosulfanidosulfate(1-) <=> 3-mercaptopyruvate + HSO(3)(-)  (intracellular)
   Genes: Vch1786_II0305

Genes: Vch1786_I1853, Vch1786_I2177, Vch1786_I2701, Vch1786_I2852, Vch1786_II0512, Vch1786_I1527, Vch1786_I1598, Vch1786_I0796, Vch1786_I1868, Vch1786_I2700, Vch1786_I1204, Vch1786_I1171, Vch1786_I2793, Vch1786_II0992, Vch1786_I2870, Vch1786_I0472, Vch1786_I0564, Vch1786_I2842, Vch1786_I0425, Vch1786_I0429, Vch1786_I2144, Vch1786_I0802, Vch1786_II0349, Vch1786_II0305, Vch1786_I1110

Subsystem: Cysteine and methionine metabolism